MGYG000315127.gff (ParkinsonLab/ChickenGIT_modeling): sucrose degradation IV (sucrose phosphorylase)
Organism: an organism or community that the file does not name
9 reactions and 3 genes.

- Glucose-1-phosphate <=> D-glucose-6-phosphate in the cytosol. alpha-D-Glucose 1-phosphate 1,6-phosphomutase (EC 5.4.2.2, 2.7.5.1), encoded by MGYG000315127_3_9971_11347. KEGG R08639; MetaNetX MNXR102548.
- D-glucose-6-phosphate <=> D-fructose-6-phosphate in the cytosol. D-glucose-6-phosphate aldose-ketose-isomerase (EC 5.3.1.9), encoded by MGYG000315127_2_56700_55657. KEGG R00771; MetaNetX MNXR106678.
- beta-D-Glucose 6-phosphate <=> D-fructose-6-phosphate in the cytosol. beta-D-Glucose 6-phosphate ketol-isomerase (EC 5.3.1.9), encoded by MGYG000315127_2_56700_55657.
- D-glucose-6-phosphate <=> beta-D-Glucose 6-phosphate in the cytosol. alpha-D-Glucose 6-phosphate ketol-isomerase (EC 5.3.1.9), encoded by MGYG000315127_2_56700_55657.
- Glucose-1-phosphate <=> beta-D-Glucose 6-phosphate in the cytosol. alpha-D-glucose 1,6-phosphomutase (EC 5.4.2.2, 2.7.5.1), encoded by MGYG000315127_3_9971_11347.
- Ribose 1-phosphate <=> ribose-5-phosphate in the cytosol. D-Ribose 1,5-phosphomutase (EC 5.4.2.7, 2.7.5.6), encoded by MGYG000315127_3_36548_37702 or MGYG000315127_3_9971_11347. MetaNetX MNXR106810.
- alpha-D-Hexose 1-phosphate <=> alpha-D-Hexose 6-phosphate in the cytosol. alpha-D-Hexose 1-phosphate 1,6-phosphomutase (EC 5.4.2.2, 2.7.5.1), encoded by MGYG000315127_3_9971_11347. KEGG R03319; MetaNetX MNXR108091.
- Ribose 1-phosphate <=> alpha-D-Ribose 5-phosphate in the cytosol. D-Ribose 1,5-phosphomutase (EC 5.4.2.7, 2.7.5.6), encoded by MGYG000315127_3_36548_37702 or MGYG000315127_3_9971_11347.
- 6-O-phosphonato-alpha-D-glucopyranose <=> 6-O-phosphonato-beta-D-fructofuranose in the cytosol. alpha-D-Glucose 6-phosphate ketol-isomerase (EC 5.3.1.9), encoded by MGYG000315127_2_56700_55657.